Pseudomonas aeruginosa UCBPP-PA14 ABTGC (ccomee/python-file): Ubiquinone biosynthesis
Organism: Pseudomonas aeruginosa UCBPP-PA14
9 reactions and 9 genes.

1. chorismate pyruvate-lyase (4-hydroxybenzoate-forming), EC 4.1.3.40
   Chorismate → Pyruvate + 4-Hydroxybenzoate  (cytosol)
   Genes: ubiC
   Note: *JAB 04/09/14 - changed rxn direction syntax, trying to fix ubiquinone production in glc min media

2. 4-hydroxybenzoate polyprenyltransferase, EC 2.5.1.39
   4-Hydroxybenzoate + Solanesyl diphosphate → PPi + Nonaprenyl-4-hydroxybenzoate + H+  (cytosol)
   Genes: ubiA
   Note: *PY 06/11/14 Changed rightarrow to rightarrow *JAB 041514 - adding ub9 synthesis (main Paeru ub)

3. nonaprenyl-4-hydroxybenzoate decarboxylase, EC 4.1.1.-
   H+ + Nonaprenyl-4-hydroxybenzoate → CO2 + 2-nonaprenylphenol  (cytosol)
   Genes: PA14_11860 or ubiD
   Note: *JAB 041514 - adding ub9 synthesis (main Paeru ub), PA4019 - nonaprenyl, PA5237 - octaprenyl

4. 2-Nonaprenylphenol hydroxylase, EC 1.14.13.-
   O2 + 2 H+ + 2-nonaprenylphenol → H2O + 2-nonaprenyl-6-hydroxyphenol  (cytosol)
   Genes: ubiB or ubiB
   Note: *JAB 041514 - adding ub9 synthesis (main Paeru ub)

5. 2-polyprenyl-6-hydroxyphenol methylase, EC 2.1.1.222
   S-Adenosyl-L-methionine + 2-nonaprenyl-6-hydroxyphenol → S-Adenosyl-homocysteine + 2-nonaprenyl-6-methoxyphenol  (cytosol)
   Genes: ubiG
   Note: *JAB 041514 - adding ub9 synthesis (main Paeru ub)

6. 2-nonaprenyl-6-methoxyphenol hydroxylase, EC 1.14.3.-
   0.5 O2 + 2-nonaprenyl-6-methoxyphenol → 2-nonaprenyl-6-methoxy-1,4-benzoquinol  (cytosol)
   Genes: ubiH
   Note: *JAB 041514 - adding ub9 synthesis (main Paeru ub)

7. 2-methoxy-6-polyprenyl-1,4-benzoquinol methylase, EC 2.1.1.201
   S-Adenosyl-L-methionine + 2-nonaprenyl-6-methoxy-1,4-benzoquinol → S-Adenosyl-homocysteine + 2-nonaprenyl-3-methyl-6-methoxy-1,4-benzoquinol + H+  (cytosol)
   Genes: ubiE
   Note: *JAB 041514 - adding ub9 synthesis (main Paeru ub)

8. 5-demethoxyubiquinol hydroxylyase, EC 1.14.-.-
   O2 + 2-nonaprenyl-3-methyl-6-methoxy-1,4-benzoquinol → 3-Demethylubiquinol-9  (cytosol)
   Genes: PA14_08400
   Note: *JAB 041514 - adding ub9 synthesis (main Paeru ub)

9. 3-demethylubiquinone-9 3-methyltransferase, EC 2.1.1.64
   3-Demethylubiquinol-9 + S-Adenosyl-L-methionine → Ubiquinol-9 + S-Adenosyl-homocysteine  (cytosol)
   Genes: ubiG
   Note: *JAB 041514 - adding ub9 synthesis (main Paeru ub)

Genes: ubiB, PA14_08400, ubiG, PA14_11860, ubiD, ubiE, ubiH, ubiC, ubiA